Organism: Escherichia coli
Category: Metabolite Pathway / Metabolic

Summary:
Phospholipids are membrane components in E. coli. The major phospholipids of E. coli are phosphatidylethanolamine, phosphatidylglycerol, and cardiolipin. All phospholipids contain sn-glycerol-3-phosphate esterified with fatty acids at the sn-1 and sn-2 positions. The reaction starts from a glycerone phosphate (dihydroxyacetone phosphate) produced in glycolysis. The glycerone phosphate is transformed into an sn-glycerol 3-phosphate (glycerol 3 phosphate) by NADPH-driven glycerol-3-phosphate dehydrogenase. sn-Glycerol 3-phosphate is transformed to a 1-acyl-sn-glycerol 3-phosphate (lysophosphatidic acid). This can be achieved by an sn-glycerol-3-phosphate acyltransferase that interacts either with a long-chain acyl-CoA or with an acyl-[acp]. The 1-acyl-sn-glycerol 3-phosphate is transformed into a 1,2-diacyl-sn-glycerol 3-phosphate (phosphatidic acid) through a 1-acylglycerol-3-phosphate O-acyltransferase. This compound is then converted into a CPD-diacylglycerol through a CTP phosphatidate cytididyltransferase. CPD-diacylglycerol can be transformed either into an L-1-phosphatidylserine or an L-1-phosphatidylglycerol-phosphate through a phosphatidylserine synthase or a phosphatidylglycerophosphate synthase, respectively. The L-1-phosphatidylserine transforms into L-1-phosphatidylethanolamine through a phosphatidylserine decarboxylase. On the other hand, L-1-phosphatidylglycerol-phosphate gets transformed into an L-1-phosphatidyl-glycerol through a phosphatidylglycerophosphatase. These 2 products combine to produce a cardiolipin and an ethanolamine. The L-1 phosphatidyl-glycerol can also interact with cardiolipin synthase resulting in a glycerol and a cardiolipin.

Reactions:
1. Dihydroxyacetone phosphate + Hydrogen Ion + NADPH => NADP + Glycerol 3-phosphate; enzyme: glycerol-3-phosphate dehydrogenase (aerobic) (gpsA); EC 1.1.1.94
2. Acyl carrier protein (acpP) + Glycerol 3-phosphate => Acyl carrier protein (acpP) + LPA(18:1(9Z)/0:0); enzyme: Glycerol-3-phosphate acyltransferase (plsB)
3. LPA(18:1(9Z)/0:0) + Stearoyl-CoA => Coenzyme A + DG(19:1(9Z)/18:1(9Z)/0:0); enzyme: 1-acyl-sn-glycerol-3-phosphate acyltransferase (plsC)
4. Cytidine triphosphate + Hydrogen Ion + DG(19:1(9Z)/18:1(9Z)/0:0) => CDP-DG(19:1(9Z)/18:1(9Z)) + Pyrophosphate; enzyme: Phosphatidate cytidylyltransferase (cdsA)
5. CDP-DG(19:1(9Z)/18:1(9Z)) + Glycerol 3-phosphate => Cytidine monophosphate + Hydrogen Ion + PGP(18:1(9Z)/18:1(9Z)); enzyme: CDP-diacylglycerol--glycerol-3-phosphate 3-phosphatidyltransferase (pgsA)
6. CDP-DG(19:1(9Z)/18:1(9Z)) + L-Serine => Cytidine monophosphate + Hydrogen Ion + PS(19:iso/18:1(9Z)); enzyme: CDP-diacylglycerol--serine O-phosphatidyltransferase (pssA)
7. Acyl carrier protein (acpP) + LPA(18:1(9Z)/0:0) => Acyl carrier protein (acpP) + DG(19:1(9Z)/18:1(9Z)/0:0); enzyme: 1-acyl-sn-glycerol-3-phosphate acyltransferase (plsC)
8. Octadecenoyl-CoA (N-C18:1CoA) + Glycerol 3-phosphate => Coenzyme A + LPA(18:1(9Z)/0:0); enzyme: Glycerol-3-phosphate acyltransferase (plsB)
9. PS(14:0(3-OH)/17:0cycw7c) + Hydrogen Ion => PE(14:0/17:0cycw7c) + Carbon dioxide; enzyme: Phosphatidylserine decarboxylase proenzyme (psd)
10. PE(14:0/17:0cycw7c) + PG(18:1(9Z)/14:0(3-OH)) => Ethanolamine + CL(18:1(9Z)/14:0/14:0/17:0cycw7c); enzyme: cardiolipin synthase c (clsC)

Linked pathways:
glycolysis and pyruvate dehydrogenase (SMP00807)

Proteins:
1-acyl-sn-glycerol-3-phosphate acyltransferase (plsC, P26647); Glycerol-3-phosphate dehydrogenase [NAD(P)+] (gpsA, P0A6S7); CDP-diacylglycerol--serine O-phosphatidyltransferase (pssA, P23830); Acyl carrier protein (acpP, P0A6A8); Glycerol-3-phosphate acyltransferase (plsB, P0A7A7); CDP-diacylglycerol--glycerol-3-phosphate 3-phosphatidyltransferase (pgsA, P0ABF8); cardiolipin synthase c (clsC, P75919); Phosphatidate cytidylyltransferase (cdsA, P0ABG1); Phosphatidylserine decarboxylase proenzyme (psd, P0A8K1)

Metabolites:
CDP-DG(19:1(9Z)/18:1(9Z)); CL(18:1(9Z)/14:0/14:0/17:0cycw7c); Carbon dioxide; Coenzyme A; Cytidine monophosphate; Cytidine triphosphate; DG(19:1(9Z)/18:1(9Z)/0:0); Dihydroxyacetone phosphate; Ethanolamine; Glycerol 3-phosphate; Hydrogen Ion; L-Serine; LPA(18:1(9Z)/0:0); NADP; NADPH; Octadecenoyl-CoA (N-C18:1CoA); PE(14:0/17:0cycw7c); PG(18:1(9Z)/14:0(3-OH)); PGP(18:1(9Z)/18:1(9Z)); PS(14:0(3-OH)/17:0cycw7c); PS(19:iso/18:1(9Z)); Pyrophosphate; Stearoyl-CoA

References:
PMID 26443744, PMID 8041620, PMID 9278503, PMID 16738553, PMID 10074094, PMID 6251087, PMID 6997313, PMID 1557036, PMID 2995358, PMID 2002065, PMID 9205837, PMID 3042771, PMID 7610040, PMID 3003065, PMID 8195097, PMID 9097040, PMID 2846511, PMID 8940025

Pathway: Phospholipid Biosynthesis CL(18:1(9Z)/14:0/14:0/17:0cycw7) (SMP0001507, PW001492)